A KEGG organism pathway
Organism: Proteus mirabilis HI4320 (Prokaryotes > Bacteria > Enterobacteria > Proteus)
Genes are placed on KEGG's reference pathway by orthology. The organism may not use every step.

## Reaction sequence 1
Step 1: Phosphatidate => CDP-diacylglycerol. CTP + Phosphatidate <=> Diphosphate + CDP-diacylglycerol (R01799, EC 2.7.7.41). Catalysed by phosphatidate cytidylyltransferase: PMI2195, cdsA (PMI2279).
Step 2: CDP-diacylglycerol => Phosphatidylserine. CDP-diacylglycerol + L-Serine <=> CMP + Phosphatidylserine (R01800, EC 2.7.8.8). Catalysed by CDP-diacylglycerol---serine O-phosphatidyltransferase: pssA (PMI0397).
Step 3: Phosphatidylserine => Phosphatidylethanolamine. Phosphatidylserine <=> Phosphatidylethanolamine + CO2 (R02055, EC 4.1.1.65). Catalysed by phosphatidylserine decarboxylase: psd (PMI3355).

## Further reactions
- 1,2-Diacyl-sn-glycerol => Phosphatidate. ATP + 1,2-Diacyl-sn-glycerol <=> ADP + Phosphatidate (R02240, EC 2.7.1.107). Catalysed by diacylglycerol kinase (ATP): dgkA (PMI2750).
- Phosphatidylcholine => 1-Acyl-sn-glycero-3-phosphocholine. Phosphatidylcholine + H2O <=> 1-Acyl-sn-glycero-3-phosphocholine + Fatty acid (R01315, EC 3.1.1.4). Catalysed by phospholipase A1/A2: pldA (PMI3344).
- Phosphatidylcholine => 2-Acyl-sn-glycero-3-phosphocholine. Phosphatidylcholine + H2O <=> 2-Acyl-sn-glycero-3-phosphocholine + Fatty acid (R01316, EC 3.1.1.32). Catalysed by phospholipase A1/A2: pldA.
- sn-Glycero-3-phosphocholine => sn-Glycerol 3-phosphate + Choline. sn-Glycero-3-phosphocholine + H2O <=> Choline + sn-Glycerol 3-phosphate (R01030, EC 3.1.4.46). Catalysed by glycerophosphoryl diester phosphodiesterase: glpQ (PMI3590), ugpQ (PMI3618).
- sn-Glycerol 3-phosphate <=> Glycerone phosphate. sn-Glycerol 3-phosphate + NAD+ <=> Glycerone phosphate + NADH + H+ (R00842, EC 1.1.1.94). Catalysed by glycerol-3-phosphate dehydrogenase (NAD(P)+): gpsA (PMI3184).
- 1-Acyl-sn-glycerol 3-phosphate => Phosphatidate. Phosphatidate + CoA <=> 1-Acyl-sn-glycerol 3-phosphate + Acyl-CoA (R02241, EC 2.3.1.51). Catalysed by 1-acyl-sn-glycerol-3-phosphate acyltransferase: plsC (PMI2343).
- sn-Glycerol 3-phosphate <=> Glycerone phosphate. sn-Glycerol 3-phosphate + NADP+ <=> Glycerone phosphate + NADPH + H+ (R00844, EC 1.1.1.94). Catalysed by glycerol-3-phosphate dehydrogenase (NAD(P)+): gpsA.
- sn-Glycerol 3-phosphate <=> Glycerone phosphate. sn-Glycerol 3-phosphate + FAD <=> Glycerone phosphate + FADH2 (R00848, EC 1.1.5.3). Catalysed by glycerol-3-phosphate dehydrogenase: glpA (PMI3592), glpD (PMI2930); glycerol-3-phosphate dehydrogenase subunit B: glpB (PMI3593); glycerol-3-phosphate dehydrogenase subunit C: glpC (PMI3594).
- sn-Glycerol 3-phosphate => 1-Acyl-sn-glycerol 3-phosphate. sn-Glycerol 3-phosphate + Acyl-CoA <=> 1-Acyl-sn-glycerol 3-phosphate + CoA (R00851, EC 2.3.1.15). Catalysed by glycerol-3-phosphate O-acyltransferase: plsB (PMI2751).
- sn-Glycerol 3-phosphate => 1-Acyl-sn-glycerol 3-phosphate. Acyl phosphate + sn-Glycerol 3-phosphate <=> 1-Acyl-sn-glycerol 3-phosphate + Orthophosphate (R12241, EC 2.3.1.275). Catalysed by acyl phosphate:glycerol-3-phosphate acyltransferase: PMI2364.
- Phosphatidylserine => 2-Acyl-sn-glycero-3-phosphoserine. Phosphatidylserine + H2O <=> 2-Acyl-sn-glycero-3-phosphoserine + Fatty acid (R04034, EC 3.1.1.32). Catalysed by phospholipase A1/A2: pldA.
- Phosphatidylethanolamine => 1-Acyl-sn-glycero-3-phosphoethanolamine. Phosphatidylethanolamine + H2O <=> 1-Acyl-sn-glycero-3-phosphoethanolamine + Fatty acid (R02053, EC 3.1.1.4). Catalysed by phospholipase A1/A2: pldA.
- sn-Glycero-3-phosphoethanolamine => Ethanolamine + sn-Glycerol 3-phosphate. sn-Glycero-3-phosphoethanolamine + H2O <=> Ethanolamine + sn-Glycerol 3-phosphate (R01470, EC 3.1.4.46). Catalysed by glycerophosphoryl diester phosphodiesterase: glpQ, ugpQ.
- Phosphatidylethanolamine => 2-Acyl-sn-glycero-3-phosphoethanolamine. Phosphatidylethanolamine + H2O <=> 2-Acyl-sn-glycero-3-phosphoethanolamine + Fatty acid (R02054, EC 3.1.1.32). Catalysed by phospholipase A1/A2: pldA.
- 2-Acyl-sn-glycero-3-phosphoethanolamine => Phosphatidylethanolamine. Acyl-[acyl-carrier protein] + 2-Acyl-sn-glycero-3-phosphoethanolamine <=> Acyl-carrier protein + Phosphatidylethanolamine (R04864, EC 2.3.1.40). Catalysed by acyl-[acyl-carrier-protein]-phospholipid O-acyltransferase / long-chain-fatty-acid--[acyl-carrier-protein] ligase: aas (PMI0372).
- CDP-diacylglycerol => Phosphatidylglycerophosphate. CDP-diacylglycerol + sn-Glycerol 3-phosphate <=> CMP + Phosphatidylglycerophosphate (R01801, EC 2.7.8.5). Catalysed by CDP-diacylglycerol---glycerol-3-phosphate 3-phosphatidyltransferase: pgsA (PMI1520).
- Phosphatidylglycerophosphate => Phosphatidylglycerol. Phosphatidylglycerophosphate + H2O <=> Phosphatidylglycerol + Orthophosphate (R02029, EC 3.1.3.27). Catalysed by phosphatidylglycerophosphatase B: pgpB (PMI1316); phosphatidylglycerophosphatase C: PMI2382.
- Phosphatidylglycerol => Cardiolipin. 2 Phosphatidylglycerol <=> Cardiolipin + Glycerol (R07390, EC 2.7.8.-). Catalysed by cardiolipin synthase A/B: cls (PMI1357).

## Other genes on the map
- pldB (PMI3346): lysophospholipase L2 [K01048; EC 3.1.1.5]

This pathway is Glycerophospholipid metabolism - Proteus mirabilis HI4320.
KEGG pathway pmr00564
Class: Metabolism > Lipid metabolism

## Modules complete in this genome
- Phosphatidylethanolamine (PE) biosynthesis, PA => PS => PE (M00093)
